One subsystem of GCA_000742135.1 (dienerlab/2026_strain_course), a genome-scale metabolic model of an organism or community that the file does not name: 3 reactions and 2 genes.

- 2 H+ + 2 Ascorbate radical -> L-Ascorbate + Dehydroascorbate in the cytosol. rxn02280 (EC 1.11.1.11), no gene assigned.
- H2O2 + L-Ascorbate -> 2 H2O + Dehydroascorbate in the cytosol. L-Ascorbate:hydrogen-peroxide oxidoreductase (EC 1.11.1.11), no gene assigned.
- Oxidized glutathione + L-Ascorbate -> 2 GSH + Dehydroascorbate in the cytosol. Glutathione:dehydroascorbate oxidoreductase (EC 1.8.5.1), encoded by KN046818_1_2930 or KN046818_1_3028.

Subsystem: ascorbate glutathione cycle